De Novo Triacylglycerol Biosynthesis TG(10:0/20:0/20:0) (SMP0158748)

Organism: Bos taurus
Category: Metabolite Pathway / Metabolic
Propagated by homology from SMP0026945

Summary
A triglyceride (TG, triacylglycerol, TAG, or triacylglyceride) is an ester derived from glycerol and three fatty acids. Triglycerides are the main constituents of body fat in humans and other animals, as well as vegetable fat. They are also present in the blood to enable the bidirectional transference of adipose fat and blood glucose from the liver, and are a major component of human skin oils. (Wikipedia) De novo biosynthesis of triglycerides is also known as the phosphatidic acid pathway, and it is mainly associated with the liver and adipose tissue. All membrane-localized enzymes are coloured dark green in the image. First, dihydroxyacetone phosphate (or glycerone phosphate) from glycolysis is used by the cytosolic enzyme glycerol-3-phosphate dehydrogenase [NAD(+)] to synthesize sn-glycerol 3-phosphate. Second, the mitochondrial outer membrane enzyme glycerol-3-phosphate acyltransferase esterifies an acyl-group to the sn-1 position of sn-glycerol 3-phosphate to form 1-acyl-sn-glycerol 3-phosphate (lysophosphatidic acid or LPA). The next three steps are localized to the endoplasmic reticulum membrane. The enzyme 1-acyl-sn-glycerol-3-phosphate acyltransferase converts LPA into phosphatidic acid (1,2-diacyl-sn-glycerol 3-phosphate) by esterifying an acyl-group to the sn-2 position of the glycerol backbone. Next, magnesium-dependent phosphatidate phosphatase catalyzes the conversion of phosphatidic acid into diacylglycerol. Last, the enzyme diacylglycerol O-acyltransferase synthesizes triacylglycerol from diacylglycerol and a fatty acyl-CoA.

Reactions among these elements
1. Dihydroxyacetone phosphate + NADH => Glycerol 3-phosphate + NAD; enzyme: Glycerol-3-phosphate dehydrogenase [NAD(+)], cytoplasmic (GPD1)
2. Decanoyl-CoA + Glycerol 3-phosphate => Coenzyme A + LysoPA(10:0/0:0); enzyme: Glycerol-3-phosphate acyltransferase (GNPAT), glycerol-3-phosphate acyltransferase
3. LysoPA(10:0/0:0) + Eicosanoyl-CoA => Coenzyme A + PA(10:0/20:0); enzyme: 1-Acyl-sn-glycerol-3-phosphate acyltransferase (AGPAT1)
4. PA(10:0/20:0) + Water => DG(10:0/20:0/0:0) + Phosphate; enzyme: Phosphatidate phosphatase
5. DG(10:0/20:0/0:0) + Eicosanoyl-CoA => TG(10:0/20:0/20:0) + Coenzyme A; enzyme: Diacylglycerol O-acyltransferase

Proteins
Glycerol-3-phosphate dehydrogenase [NAD(+)], cytoplasmic (GPD1, Q5EA88)

Metabolites
Coenzyme A; Decanoyl-CoA; DG(10:0/20:0/0:0); Dihydroxyacetone phosphate; Eicosanoyl-CoA; Glycerol 3-phosphate; Hydrogen Ion; LysoPA(10:0/0:0); NAD; NADH; PA(10:0/20:0); Phosphate; TG(10:0/20:0/20:0); Water

References
PMID 16305752, PMID 16276094, PMID 11860120, PMID 19393038, PMID 11827942, PMID 12077321